One subsystem of AGORA2 Enterococcus faecium UAA949, a genome-scale metabolic model of Enterococcus faecium UAA949, version 2.01: 7 reactions and 4 genes.

reaction | equation | compartment | EC | gene rule | PMID
pyruvatethiamin diphosphate acetaldehydetransferase | H+ + Pyruvate + Thiamine diphosphate => CO2 + Hydroxy ethyl Thiamin diphosphate | cytosol | 2.2.1.6 | UK9_RS08885 or (UK9_RS06365 and UK9_RS06370) | -
Isoleucine Transaminase | 2-Oxoglutarate + L-isoleucine <=> 3-methyl-2-oxopentanoate + L-glutamate | cytosol | 2.6.1.42 | 1158644.3.1640_18.peg | -
2-oxoisovalerate dehydrogenase (acylating; 3-methyl-2-oxopentanoate) | 3-methyl-2-oxopentanoate + CoA + NAD+ => 2-methylbutanoyl-CoA(4-) + CO2 + NADH | cytosol | 1.2.1.25 | - | -
Leucine Transaminase | 2-Oxoglutarate + L-leucine <=> 4-methyl-2-oxopentanoate + L-glutamate | cytosol | 2.6.1.42, 2.6.1.6, 2.6.1.67 | 1158644.3.1640_18.peg | -
2-oxoisovalerate dehydrogenase (acylating; 4-methyl-2-oxopentaoate) | 4-methyl-2-oxopentanoate + CoA + NAD+ <=> CO2 + Isovaleryl-CoA + NADH | cytosol | 1.2.1.25 | - | -
Valine Transaminase | 2-Oxoglutarate + L-valine <=> 3-methyl-2-oxobutanoate + L-glutamate | cytosol | 2.6.1.42, 2.6.1.6 | 1158644.3.1640_18.peg | -
Lipoamide synthase | S-Acetyldihydrolipoamide + Thiamine diphosphate => Hydroxy ethyl Thiamin diphosphate + lipoamide | cytosol | 1.2.4.1 | UK9_RS06370 and UK9_RS06365 | -

Subsystem: Valine, leucine, and isoleucine metabolism